BC07_35 (blhansen/GEM_method_review): Fatty acid synthesis
Organism: an organism or community that the file does not name
4 reactions and 5 genes.
The model file names no subsystems; reactions are grouped by the subsystem or pathway that their identifiers have in BiGG, VMH, KEGG or MetaCyc, so a group may be only a fragment of its pathway.

1. fatty-acid--CoA ligase (myristate, n-C14:0) (FACOAL140i)
   ATP(4-) + coenzyme A(4-) + myristate => AMP(2-) + diphosphate(3-) + myristoyl-CoA(4-)  (cytoplasm)
   Genes: HGNC:3570

2. fatty-acid--CoA ligase (palmitate, n-C16:0) (FACOAL160i)
   ATP(4-) + coenzyme A(4-) + palmitate => AMP(2-) + palmitoyl-CoA(4-) + diphosphate(3-)  (cytoplasm)
   Genes: HGNC:3571 or HGNC:3569 or HGNC:3570 or HGNC:3570 or HGNC:16496 or HGNC:16496

3. fatty-acid--CoA ligase (stearate, n-C18:0) (FACOAL180i)
   ATP(4-) + coenzyme A(4-) + stearate => AMP(2-) + diphosphate(3-) + stearoyl-CoA(4-)  (cytoplasm)
   Genes: HGNC:3571 or HGNC:3569 or HGNC:3570 or HGNC:3570 or HGNC:16496 or HGNC:16496

4. C181 fatty acid activation (FACOAL181i)
   ATP(4-) + coenzyme A(4-) + oleate => AMP(2-) + oleoyl-CoA(4-) + diphosphate(3-)  (cytoplasm)
   Genes: HGNC:24174 or HGNC:3569 or HGNC:3570 or HGNC:3571